One subsystem of SRR9205966.asm1 (Gibbons-Lab/2021_microbiome_course_data), a genome-scale metabolic model of an organism or community that the file does not name: 7 reactions and 9 genes.
The model file names no subsystems; reactions are grouped by the subsystem or pathway that their identifiers have in BiGG, VMH, KEGG or MetaCyc, so a group may be only a fragment of its pathway.

1. CHOLD3
   Choline + Nicotinamide adenine dinucleotide phosphate => Betaine aldehyde + H+ + Nicotinamide adenine dinucleotide phosphate - reduced  (cytosol)
   Genes: k141_1_54 or k141_55_27

2. Betaine-aldehyde dehydrogenase, EC 1.2.1.8
   Betaine aldehyde + H2O + Nicotinamide adenine dinucleotide => Glycine betaine + 2 H+ + Nicotinamide adenine dinucleotide - reduced  (cytosol)

3. Glycine-cleavage complex, EC 1.4.4.2
   Glycine + H+ + Lipoylprotein S2X => S Aminomethyldihydrolipoylprotein CH6NS2X + CO2  (cytosol)
   Genes: k141_64_1 or (k141_1_175 and k141_64_1) or (k141_50_28 and k141_64_1) or (k141_50_28 and k141_64_1 and k141_75_69)

4. 2-Oxobutanoate dehydrogenase, cytosolic
   2-Oxobutanoate + Coenzyme A + Nicotinamide adenine dinucleotide => CO2 + Nicotinamide adenine dinucleotide - reduced + Propanoyl-CoA  (cytosol)
   Genes: k141_60_1 or k141_75_69

5. SERDA
   L-Serine => 2-aminoprop-2-enoate + H2O + H+  (cytosol)
   Genes: k141_1_126

6. APDH
   2-aminoprop-2-enoate + H2O + H+ => Ammonium + Pyruvate  (cytosol)

7. Serine racemase, EC 5.1.1.10, 5.1.1.18
   L-Serine <=> D-Serine  (cytosol)
   Genes: k141_78_40

Subsystem: Glycine, serine and threonine metabolism